Metabolic pathways - Gymnodraco acuticeps (part 10 of 13)
KEGG pathway gacu01100
Organism: Gymnodraco acuticeps (Eukaryotes > Animals > Fishes > other Teleostei)
Projected from a reference pathway through KEGG orthologs, so not all of it need apply to this organism.

Further reactions:
* Estradiol-17beta <=> 19-Oxotestosterone. 19-Oxotestosterone + Oxygen + [Reduced NADPH---hemoprotein reductase] <=> Estradiol-17beta + Formate + [Oxidized NADPH---hemoprotein reductase] + H2O (R03087, EC 1.14.14.14). Catalysed by aromatase: 117538803, cyp19a1a.
* 19-Oxotestosterone <=> 19-Hydroxytestosterone. 19-Hydroxytestosterone + [Reduced NADPH---hemoprotein reductase] + Oxygen <=> 19-Oxotestosterone + [Oxidized NADPH---hemoprotein reductase] + 2 H2O (R04761, EC 1.14.14.14). Catalysed by aromatase: 117538803, cyp19a1a.
* 19-Hydroxytestosterone <=> Testosterone. Testosterone + [Reduced NADPH---hemoprotein reductase] + Oxygen <=> 19-Hydroxytestosterone + [Oxidized NADPH---hemoprotein reductase] + H2O (R02501, EC 1.14.14.14). Catalysed by aromatase: 117538803, cyp19a1a.
* Testosterone <=> Androstenediol. Testosterone + H+ + NADH <=> Androstenediol + NAD+ (R02499, EC 1.1.1.145, 5.3.3.1). Catalysed by 3beta-hydroxy-Delta5-steroid dehydrogenase / steroid Delta-isomerase: hsd3b1.
* Estriol <=> 16alpha-Hydroxyestrone. Estriol + NAD+ <=> 16alpha-Hydroxyestrone + NADH + H+ (R04681, EC 1.1.1.62). Catalysed by 17beta-estradiol 17-dehydrogenase: hsd17b1; 17beta-estradiol 17-dehydrogenase / very-long-chain 3-oxoacyl-CoA reductase: hsd17b12b, hsd17b12a; 17beta-estradiol 17-dehydrogenase / 3alpha(17beta)-hydroxysteroid dehydrogenase (NAD+) / 3-oxoacyl-[acyl-carrier protein] reductase alpha subunit: hsd17b8; 17beta-estradiol 17-dehydrogenase / 3beta-hydroxysteroid 3-dehydrogenase: 117545516, hsd17b7.
* Estriol <=> 16alpha-Hydroxyestrone. Estriol + NADP+ <=> 16alpha-Hydroxyestrone + NADPH + H+ (R04682, EC 1.1.1.62). Catalysed by 17beta-estradiol 17-dehydrogenase: hsd17b1; 17beta-estradiol 17-dehydrogenase / very-long-chain 3-oxoacyl-CoA reductase: hsd17b12b, hsd17b12a; 17beta-estradiol 17-dehydrogenase / 3alpha(17beta)-hydroxysteroid dehydrogenase (NAD+) / 3-oxoacyl-[acyl-carrier protein] reductase alpha subunit: hsd17b8; 17beta-estradiol 17-dehydrogenase / 3beta-hydroxysteroid 3-dehydrogenase: 117545516, hsd17b7.
* Estrone <=> Estradiol-17beta. Estradiol-17beta + NADP+ <=> Estrone + NADPH + H+ (R02353, EC 1.1.1.62). Catalysed by 17beta-estradiol 17-dehydrogenase: hsd17b1; 17beta-estradiol 17-dehydrogenase / very-long-chain 3-oxoacyl-CoA reductase: hsd17b12b, hsd17b12a; 17beta-estradiol 17-dehydrogenase / 3alpha(17beta)-hydroxysteroid dehydrogenase (NAD+) / 3-oxoacyl-[acyl-carrier protein] reductase alpha subunit: hsd17b8; 17beta-estradiol 17-dehydrogenase / 3beta-hydroxysteroid 3-dehydrogenase: 117545516, hsd17b7.
* Estrone <=> 16alpha-Hydroxyestrone. Estrone + H+ + Oxygen + NADPH <=> 16alpha-Hydroxyestrone + NADP+ + H2O (R02356, EC 1.14.14.1). Catalysed by cytochrome P450 family 3 subfamily A: 117540686, 117556156, 117560895.
* Thymine <=> Thymidine. Thymidine + Orthophosphate <=> Thymine + 2-Deoxy-D-ribose 1-phosphate (R01570, EC 2.4.2.4). Catalysed by thymidine phosphorylase: tymp (117558980).
* Thymidine <=> dTMP. ATP + Thymidine <=> ADP + dTMP (R01567, EC 2.7.1.21). Catalysed by thymidine kinase: tk2 (117550842), tk1 (117561666).
* dTMP <=> dTDP. dTDP + H2O <=> dTMP + Orthophosphate (R02092, EC 3.6.1.5). Catalysed by apyrase: entpd3, entpd1.
* dTDP <=> dTTP. dTTP + H2O <=> dTDP + Orthophosphate (R02095, EC 3.6.1.5). Catalysed by apyrase: entpd3, entpd1.
* dTTP <=> dTMP. dTTP + H2O <=> dTMP + Diphosphate (R11323, EC 3.6.1.9, 3.6.1.-). Catalysed by ectonucleotide pyrophosphatase/phosphodiesterase family member 1/3: 117553715, enpp1; putative bifunctional nucleoside triphosphate pyrophosphatase / methyltransferase: asmtl.
* Thymidine <=> dTMP. dTMP + H2O <=> Thymidine + Orthophosphate (R01569, EC 3.1.3.5, 3.1.3.89). Catalysed by 5'-nucleotidase: nt5c1aa, nt5c2b; 5'-deoxynucleotidase: hddc2; 5'-nucleotidase: 117550006, 117560232.
* Thomsen-Friedenreich antigen <=> Sialyl T antigen. CMP-N-acetylneuraminate + Thomsen-Friedenreich antigen <=> CMP + Sialyl T antigen (R05913, EC 2.4.3.4). Catalysed by beta-galactoside alpha-2,3-sialyltransferase (sialyltransferase 4A): 117544055; beta-galactoside alpha-2,3-sialyltransferase (sialyltransferase 4B): st3gal2 (117559331).
* Sialyl T antigen <=> (Gal)1 (GalNAc)1 (Neu5Ac)2 (Ser/Thr)1. CMP-N-acetylneuraminate + Sialyl T antigen <=> CMP + G00027 (R05914, EC 2.4.3.3, 2.4.3.7). Catalysed by N-acetylgalactosaminide alpha-2,6-sialyltransferase (sialyltransferase 7C): st6galnac3 (117540856); N-acetylgalactosaminide alpha-2,6-sialyltransferase (sialyltransferase 7D): st6galnac4 (117533102); alpha-N-acetylgalactosaminide alpha-2,6-sialyltransferase (sialyltransferase 7A): 117544679; alpha-N-acetylgalactosaminide alpha-2,6-sialyltransferase (sialyltransferase 7B): st6galnac2 (117540115), st6galnac (117553558).
* (GalNAc)1 (GlcNAc)1 (Ser/Thr)1 <=> (Gal)1 (GalNAc)1 (GlcNAc)1 (Ser/Thr)1. UDP-D-galactose + G00031 <=> UDP + G00032 (R07628, EC 2.4.1.-). Catalysed by beta-1,4-galactosyltransferase 5: b4galt5.
* Biotin <=> Biotinyl-5'-AMP. ATP + Biotin <=> Diphosphate + Biotinyl-5'-AMP (R01074, EC 6.3.4.10, 6.3.4.11, 6.3.4.15, 6.3.4.9). Catalysed by biotin---protein ligase: hlcs (117553008).
* Biotinyl-5'-AMP <=> Holo-[carboxylase]. Biotinyl-5'-AMP + Apo-[carboxylase] <=> AMP + Holo-[carboxylase] (R05145, EC 6.3.4.10, 6.3.4.11, 6.3.4.15, 6.3.4.9). Catalysed by biotin---protein ligase: hlcs.
* HCO3- <=> CO2. HCO3- + H+ <=> CO2 + H2O (R10092, EC 4.2.1.1). Catalysed by carbonic anhydrase: ca12 (117538941), ca5a (117539653), ca14 (117541012), ca6 (117541986), ca7 (117546439), ca8 (117548501), car15 (117558184); carbonic anhydrase 2: 117536249, 117544747, 117559694; carbonic anhydrase 4: ca4c (117540161), ca4b (117540410), 117544934, ca15b (117544961), ca4a (117557280).
* Starch <=> alpha-D-Glucose. Starch + H2O <=> D-Glucose + Starch (R01790, EC 3.2.1.3). Catalysed by maltase-glucoamylase: si.
* Starch <=> Dextrin. Starch <=> Dextrin + Maltose (R02112, EC 3.2.1.1). Catalysed by alpha-amylase: 117542161.
* Maltodextrin <=> Maltose. Maltodextrin + H2O <=> Maltose (R11262, EC 3.2.1.1). Catalysed by alpha-amylase: 117542161.
* Maltose <=> D-Glucose. Maltose + H2O <=> 2 D-Glucose (R00028, EC 3.2.1.20). Catalysed by maltase-glucoamylase: si; lysosomal alpha-glucosidase: si:ch73-12o23.1, gaa; neutral alpha-glucosidase C: ganc.
* S-Adenosyl-L-homocysteine <=> S-Adenosyl-L-methionine. S-Adenosyl-L-methionine + Glycine <=> S-Adenosyl-L-homocysteine + Sarcosine (R00367, EC 2.1.1.20). Catalysed by glycine N-methyltransferase: gnmt (117558521).
* 6-Pyruvoyltetrahydropterin <=> 6-Lactoyl-5,6,7,8-tetrahydropterin. 6-Lactoyl-5,6,7,8-tetrahydropterin + NADP+ <=> 6-Pyruvoyltetrahydropterin + NADPH + H+ (R04285, EC 1.1.1.184, 1.1.1.21). Catalysed by aldehyde reductase: akr1b1.2; carbonyl reductase 1: 117553824.
* 6-Lactoyl-5,6,7,8-tetrahydropterin <=> Tetrahydrobiopterin. Tetrahydrobiopterin + NADP+ <=> 6-Lactoyl-5,6,7,8-tetrahydropterin + NADPH + H+ (R01813, EC 1.1.1.153). Catalysed by sepiapterin reductase: 117558237, sprb.
* Tetrahydrobiopterin <=> Dihydrobiopterin. Dihydrobiopterin + NADH + H+ <=> Tetrahydrobiopterin + NAD+ (R01793, EC 1.5.1.34). Catalysed by dihydropteridine reductase: 117546817.
* 7,8-Dihydrobiopterin <=> Sepiapterin. 7,8-Dihydrobiopterin + NADP+ <=> Sepiapterin + NADPH + H+ (R02975, EC 1.1.1.153, 1.1.1.184). Catalysed by sepiapterin reductase: 117558237, sprb; carbonyl reductase 1: 117553824.
* Tetrahydrobiopterin <=> Dihydrobiopterin. Dihydrobiopterin + NADPH + H+ <=> Tetrahydrobiopterin + NADP+ (R01794, EC 1.5.1.34). Catalysed by dihydropteridine reductase: 117546817.
* Tetrahydrobiopterin <=> 4a-Hydroxytetrahydrobiopterin. L-Phenylalanine + Tetrahydrobiopterin + Oxygen <=> L-Tyrosine + 4a-Hydroxytetrahydrobiopterin (R07211, EC 1.14.16.1). Catalysed by phenylalanine-4-hydroxylase: pah.
* 4a-Hydroxytetrahydrobiopterin <=> Dihydrobiopterin. 4a-Hydroxytetrahydrobiopterin <=> Dihydrobiopterin + H2O (R04734, EC 4.2.1.96). Catalysed by 4a-hydroxytetrahydrobiopterin dehydratase: 117540051, pcbd1 (117552343).
* Tetrahydrobiopterin <=> 4a-Hydroxytetrahydrobiopterin. L-Tyrosine + Tetrahydrobiopterin + Oxygen <=> 3,4-Dihydroxy-L-phenylalanine + 4a-Hydroxytetrahydrobiopterin (R07212, EC 1.14.16.2). Catalysed by tyrosine 3-monooxygenase: th, th2.
* Tetrahydrobiopterin <=> 4a-Hydroxytetrahydrobiopterin. L-Tryptophan + Tetrahydrobiopterin + Oxygen <=> 5-Hydroxy-L-tryptophan + 4a-Hydroxytetrahydrobiopterin (R07213, EC 1.14.16.4). Catalysed by tryptophan 5-monooxygenase: 117534623, tph1a, tph2.
* Tetrahydrobiopterin <=> 6-(1'-Hydroxy-2'-oxopropyl)-tetrahydropterin. Tetrahydrobiopterin + NADP+ <=> 6-(1'-Hydroxy-2'-oxopropyl)-tetrahydropterin + NADPH + H+ (R11764, EC 1.1.1.21). Catalysed by aldehyde reductase: akr1b1.2.
* 6-(1'-Hydroxy-2'-oxopropyl)-tetrahydropterin <=> 6-Pyruvoyltetrahydropterin. 6-(1'-Hydroxy-2'-oxopropyl)-tetrahydropterin + NADP+ <=> 6-Pyruvoyltetrahydropterin + NADPH + H+ (R11763, EC 1.1.1.153). Catalysed by sepiapterin reductase: 117558237, sprb.
* Tetrahydrobiopterin <=> 7,8-Dihydrobiopterin. Tetrahydrobiopterin + NADP+ <=> 7,8-Dihydrobiopterin + NADPH + H+ (R11765, EC 1.5.1.3). Catalysed by dihydrofolate reductase: dhfr, zgc:153031.
* Naringenin <=> Naringenin 7-O-beta-D-glucoside. Naringenin 7-O-beta-D-glucoside + H2O <=> Naringenin + beta-D-Glucose (R13081, EC 3.2.1.21). Catalysed by beta-glucosidase: gba3.
* N-Acetylneuraminate <=> N-Acetyl-D-mannosamine. N-Acetylneuraminate <=> N-Acetyl-D-mannosamine + Pyruvate (R01811, EC 4.1.3.3). Catalysed by N-acetylneuraminate lyase: npl (117550959).
* Tyramine <=> 4-Hydroxyphenylacetaldehyde. Tyramine + H2O + Oxygen <=> 4-Hydroxyphenylacetaldehyde + Ammonia + Hydrogen peroxide (R02382, EC 1.4.3.21, 1.4.3.4). Catalysed by monoamine oxidase: maoa, si:ch211-127i16.2; primary-amine oxidase: 117537690, aoc2.
* Very-long-chain acyl-CoA <=> Very-long-chain trans-2,3-dehydroacyl-CoA. Very-long-chain acyl-CoA + NADP+ <=> Very-long-chain trans-2,3-dehydroacyl-CoA + NADPH + H+ (R10828, EC 1.3.1.93). Catalysed by very-long-chain enoyl-CoA reductase: 117543650, tecra (117548414), tecrb (117561693).
* 1,3-Diaminopropane <=> 3-Aminopropanal. 1,3-Diaminopropane + Oxygen + H2O <=> 3-Aminopropanal + Ammonia + Hydrogen peroxide (R03139, EC 1.4.3.21). Catalysed by primary-amine oxidase: 117537690, aoc2.
* (S)-4-Hydroxymandelonitrile <=> Dhurrin. Dhurrin + H2O <=> (S)-4-Hydroxymandelonitrile + beta-D-Glucose (R10035, EC 3.2.1.21). Catalysed by beta-glucosidase: gba3.
* Sphinganine <=> Sphinganine 1-phosphate. ATP + Sphinganine <=> ADP + Sphinganine 1-phosphate (R02976, EC 2.7.1.91). Catalysed by sphingosine kinase: sphk2, 117535404, 117538018.
* Sphinganine 1-phosphate <=> Ethanolamine phosphate. Sphinganine 1-phosphate <=> Ethanolamine phosphate + Hexadecanal (R02464, EC 4.1.2.27). Catalysed by sphinganine-1-phosphate aldolase: sgpl1.
* Ethanolamine phosphate <=> Acetaldehyde. Ethanolamine phosphate + H2O <=> Acetaldehyde + Ammonia + Orthophosphate (R00748, EC 4.2.3.2). Catalysed by ethanolamine-phosphate phospho-lyase: etnppl (117553743).
* Sphinganine <=> Dihydroceramide. Dihydroceramide + H2O <=> Fatty acid + Sphinganine (R06518, EC 3.5.1.23). Catalysed by dihydroceramidase: acer3 (117553072); acid ceramidase: asah1b; neutral ceramidase: asah2.
* Sphinganine <=> Sphinganine 1-phosphate. Sphinganine 1-phosphate + H2O <=> Sphinganine + Orthophosphate (R06520, EC 3.1.3.4). Catalysed by phospholipid phosphatase: plpp2a, 117545544, ppap2d, plpp2b, plpp1a, plpp3, 117558555; sphingosine-1-phosphate phosphatase 1: 117533817, sgpp1 (117540524); sphingosine-1-phosphate phosphotase 2: sgpp2 (117540024).
* Phytosphingosine <=> Phytoceramide. Phytoceramide + H2O <=> Fatty acid + Phytosphingosine (R06528, EC 3.5.1.23). Catalysed by acid ceramidase: asah1b; neutral ceramidase: asah2.
* N-Acylsphingosine <=> Ceramide 1-phosphate. ATP + N-Acylsphingosine <=> ADP + Ceramide 1-phosphate (R01495, EC 2.7.1.138). Catalysed by ceramide kinase: zgc:158263 (117541725), cerk (117558311), 117561210.
* N-Acylsphingosine <=> Sphingosine. Acyl-CoA + Sphingosine <=> CoA + N-Acylsphingosine (R01496, EC 2.3.1.291, 2.3.1.297, 2.3.1.298, 2.3.1.299). Catalysed by sphingoid base N-stearoyltransferase: cers1; sphingoid base N-palmitoyltransferase: cers6, cers5, 117540761; very-long-chain ceramide synthase: 117532698, cers2b, cers2a, 117547208; very-long-chain ceramide synthase / ultra-long-chain ceramide synthase: cers3a, cers3b.
* Sphingosine <=> Psychosine. UDP-alpha-D-galactose + Sphingosine <=> UDP + Psychosine (R01928, EC 2.4.1.47). Catalysed by ceramide galactosyltransferase: ugt8.
* Sphingosine <=> Sphingosine 1-phosphate. Sphingosine 1-phosphate + H2O <=> Sphingosine + Orthophosphate (R06521, EC 3.1.3.4). Catalysed by phospholipid phosphatase: plpp2a, 117545544, ppap2d, plpp2b, plpp1a, plpp3, 117558555; sphingosine-1-phosphate phosphatase 1: 117533817, sgpp1; sphingosine-1-phosphate phosphotase 2: sgpp2.
* Sphingosine <=> Psychosine. Psychosine + H2O <=> D-Galactose + Sphingosine (R13179, EC 3.2.1.46). Catalysed by galactosylceramidase: 117542828.
* N-Acylsphingosine <=> Glucosylceramide. Glucosylceramide + H2O <=> D-Glucose + N-Acylsphingosine (R01498, EC 3.2.1.45). Catalysed by glucosylceramidase: gba1 (117541003); non-lysosomal glucosylceramidase: gba2 (117539219).
* N-Acylsphingosine <=> Sphingomyelin. Sphingomyelin + H2O <=> N-Acylsphingosine + Choline phosphate (R02541, EC 3.1.4.12). Catalysed by sphingomyelin phosphodiesterase: smpd1 (117536770); sphingomyelin phosphodiesterase 2: smpd2b (117539600); sphingomyelin phosphodiesterase 3: smpd3 (117532416), smpd5 (117554023); sphingomyelin phosphodiesterase 4: smpd4 (117554732); ectonucleotide pyrophosphatase/phosphodiesterase family member 7: 117539834, zgc:153896 (117558197), 117560313.
* N-Acylsphingosine <=> Galactosylceramide. Galactosylceramide + H2O <=> D-Galactose + N-Acylsphingosine (R03617, EC 3.2.1.46). Catalysed by galactosylceramidase: 117542828.
* Galactosylceramide <=> GM4. Galactosylceramide + N-Acetylneuraminate <=> GM4 + H2O (R04018, EC 3.2.1.18). Catalysed by sialidase-1: neu1 (117542594); sialidase-2/3/4: 117535881, 117537993, neu4 (117554834).
* Galactosylceramide <=> Sulfatide. Sulfatide + H2O <=> Galactosylceramide + Sulfate (R04856, EC 3.1.6.8). Catalysed by arylsulfatase A: arsa (117545738).
* N-Acylsphingosine <=> Ceramide 1-phosphate. Ceramide 1-phosphate + H2O <=> N-Acylsphingosine + Orthophosphate (R06522, EC 3.1.3.4). Catalysed by phospholipid phosphatase: plpp2a, 117545544, ppap2d, plpp2b, plpp1a, plpp3, 117558555; sphingosine-1-phosphate phosphatase 1: 117533817, sgpp1; sphingosine-1-phosphate phosphotase 2: sgpp2.
* S-(Hydroxymethyl)glutathione <=> S-Formylglutathione. S-(Hydroxymethyl)glutathione + NAD+ <=> S-Formylglutathione + NADH + H+ (R06983, EC 1.1.1.284). Catalysed by S-(hydroxymethyl)glutathione dehydrogenase / alcohol dehydrogenase: 117542398, 117542399, 117542400, 117542401, 117553593.
* (GlcNAc)2 (Man)5 (Asn)1 <=> (GlcNAc)3 (Man)5 (Asn)1. UDP-N-acetyl-D-glucosamine + G00012 <=> UDP + G00013 (R05983, EC 2.4.1.101). Catalysed by alpha-1,3-mannosyl-glycoprotein beta-1,2-N-acetylglucosaminyltransferase: mgat1b (117539115), mgat1a (117543177).
* (GalNAc)2 (GlcA)1 (S)2 <=> DWA-2. G12336 + H2O <=> DWA-2 + N-Acetylgalactosamine 4-sulfate (R07825, EC 3.2.1.35). Catalysed by hyaluronoglucosaminidase: 117535974, si:dkey-72l14.3, hyal3, hyal1, hyal2a, hyal2b, 117562779, 117562780, hyal4, hyal6.
* Molybdoenzyme molybdenum cofactor <=> Thio-molybdenum cofactor. Molybdoenzyme molybdenum cofactor + L-Cysteine + Reduced acceptor + H+ <=> Thio-molybdenum cofactor + L-Alanine + H2O + Acceptor (R11583, EC 2.8.1.9). Catalysed by molybdenum cofactor sulfurtransferase: mocos (117552147).
* Dopamine <=> 3,4-Dihydroxyphenylacetaldehyde. Dopamine + H2O + Oxygen <=> 3,4-Dihydroxyphenylacetaldehyde + Ammonia + Hydrogen peroxide (R04300, EC 1.4.3.21, 1.4.3.4). Catalysed by monoamine oxidase: maoa, si:ch211-127i16.2; primary-amine oxidase: 117537690, aoc2.
* Dopamine <=> 3-Methoxytyramine. S-Adenosyl-L-methionine + Dopamine <=> S-Adenosyl-L-homocysteine + 3-Methoxytyramine (R04301, EC 2.1.1.6). Catalysed by catechol O-methyltransferase: tomt (117534908), 117535096, comtb (117543813).
* 3-Methoxytyramine <=> 3-Methoxy-4-hydroxyphenylacetaldehyde. 3-Methoxytyramine + H2O + Oxygen <=> 3-Methoxy-4-hydroxyphenylacetaldehyde + Hydrogen peroxide + Ammonia (R04890, EC 1.4.3.4). Catalysed by monoamine oxidase: maoa, si:ch211-127i16.2.
* 3-Methoxy-4-hydroxyphenylacetaldehyde <=> Homovanillate. 3-Methoxy-4-hydroxyphenylacetaldehyde + NAD+ + H2O <=> Homovanillate + NADH + H+ (R04888, EC 1.2.1.5). Catalysed by aldehyde dehydrogenase (NAD(P)+): aldh3b4, aldh3b1.
* Homovanillate <=> 3,4-Dihydroxyphenylacetate. S-Adenosyl-L-methionine + 3,4-Dihydroxyphenylacetate <=> S-Adenosyl-L-homocysteine + Homovanillate (R03304, EC 2.1.1.6). Catalysed by catechol O-methyltransferase: tomt, 117535096, comtb.
* 3-Methoxy-4-hydroxyphenylacetaldehyde <=> Homovanillate. 3-Methoxy-4-hydroxyphenylacetaldehyde + NADP+ + H2O <=> Homovanillate + NADPH + H+ (R04889, EC 1.2.1.5). Catalysed by aldehyde dehydrogenase (NAD(P)+): aldh3b4, aldh3b1.
* gamma-L-Glutamyl-L-cysteine <=> 5-Oxoproline + L-Cysteine (R02743, EC 4.3.2.9). Catalysed by gamma-glutamylcyclotransferase: ggctb (117555219), ggcta (117562900).
* 5-Oxoproline <=> L-Glutamate. ATP + 5-Oxoproline + 2 H2O <=> ADP + Orthophosphate + L-Glutamate (R00251, EC 3.5.2.9). Catalysed by 5-oxoprolinase (ATP-hydrolysing): oplah (117535557).
* Propanoate <=> Propanoyl-CoA. ATP + Propanoate + CoA <=> AMP + Diphosphate + Propanoyl-CoA (R00925, EC 6.2.1.1, 6.2.1.17). Catalysed by acetyl-CoA synthetase: acss1, acss2l, 117551921; propionyl-CoA synthetase: acss3 (117552524).
* D-Tagatose 6-phosphate <=> D-Tagatose 1,6-bisphosphate. D-Tagatose 6-phosphate + ATP <=> D-Tagatose 1,6-bisphosphate + ADP (R03236, EC 2.7.1.11). Catalysed by 6-phosphofructokinase 1: 117542028, pfkpa, pfkmb, pfkla.
* D-Tagatose 6-phosphate <=> D-Tagatose 1,6-bisphosphate. CTP + D-Tagatose 6-phosphate <=> CDP + D-Tagatose 1,6-bisphosphate (R03237, EC 2.7.1.11). Catalysed by 6-phosphofructokinase 1: 117542028, pfkpa, pfkmb, pfkla.
* D-Tagatose 6-phosphate <=> D-Tagatose 1,6-bisphosphate. UTP + D-Tagatose 6-phosphate <=> UDP + D-Tagatose 1,6-bisphosphate (R03238, EC 2.7.1.11). Catalysed by 6-phosphofructokinase 1: 117542028, pfkpa, pfkmb, pfkla.
* D-Tagatose 6-phosphate <=> D-Tagatose 1,6-bisphosphate. ITP + D-Tagatose 6-phosphate <=> IDP + D-Tagatose 1,6-bisphosphate (R03239, EC 2.7.1.11). Catalysed by 6-phosphofructokinase 1: 117542028, pfkpa, pfkmb, pfkla.
* D-myo-Inositol 1,4,5-trisphosphate <=> 1D-myo-Inositol 1,4-bisphosphate. D-myo-Inositol 1,4,5-trisphosphate + H2O <=> 1D-myo-Inositol 1,4-bisphosphate + Orthophosphate (R03394, EC 3.1.3.56). Catalysed by inositol polyphosphate 5-phosphatase INPP5A: inpp5a, inpp5l; inositol polyphosphate 5-phosphatase INPP5J/K: 117535264, inpp5kb, inpp5ja, inpp5jb.
* 1D-myo-Inositol 1,4-bisphosphate <=> myo-Inositol 4-phosphate. 1D-myo-Inositol 1,4-bisphosphate + H2O <=> myo-Inositol 4-phosphate + Orthophosphate (R03393, EC 3.1.3.57). Catalysed by inositol polyphosphate 1-phosphatase: inpp1.
* myo-Inositol 4-phosphate <=> myo-Inositol. myo-Inositol 4-phosphate + H2O <=> myo-Inositol + Orthophosphate (R01186, EC 3.1.3.25). Catalysed by myo-inositol-1(or 4)-monophosphatase: 117544647, 117544804, 117556780, 117556781.
* D-myo-Inositol 1,4,5-trisphosphate <=> 1D-myo-Inositol 1,3,4,5-tetrakisphosphate. 1D-myo-Inositol 1,3,4,5-tetrakisphosphate + H2O <=> D-myo-Inositol 1,4,5-trisphosphate + Orthophosphate (R03434, EC 3.1.3.62). Catalysed by multiple inositol-polyphosphate phosphatase / 2,3-bisphosphoglycerate 3-phosphatase: 117547115, minpp1a.
* 1D-myo-Inositol 1,3,4,5-tetrakisphosphate <=> 1D-myo-Inositol 1,3,4-trisphosphate. ATP + 1D-myo-Inositol 1,3,4-trisphosphate <=> ADP + 1D-myo-Inositol 1,3,4,5-tetrakisphosphate (R03428, EC 2.7.1.159). Catalysed by inositol-1,3,4-trisphosphate 5/6-kinase / inositol-tetrakisphosphate 1-kinase: itpk1b.
* D-myo-Inositol 1,4,5-trisphosphate <=> 1D-myo-Inositol 1,4,5,6-tetrakisphosphate. ATP + D-myo-Inositol 1,4,5-trisphosphate <=> ADP + 1D-myo-Inositol 1,4,5,6-tetrakisphosphate (R05800, EC 2.7.1.151). Catalysed by inositol-polyphosphate multikinase: ipmkb.
* 1D-myo-Inositol 1,4,5,6-tetrakisphosphate <=> 1D-myo-Inositol 1,3,4,5,6-pentakisphosphate. ATP + 1D-myo-Inositol 1,4,5,6-tetrakisphosphate <=> ADP + 1D-myo-Inositol 1,3,4,5,6-pentakisphosphate (R05801, EC 2.7.1.151). Catalysed by inositol-polyphosphate multikinase: ipmkb.
* Putrescine <=> 4-Aminobutyraldehyde. Putrescine + Oxygen + H2O <=> 4-Aminobutyraldehyde + Ammonia + Hydrogen peroxide (R01151, EC 1.4.3.22). Catalysed by diamine oxidase: aoc1.
* 4-Aminobutyraldehyde <=> 4-Aminobutanoate. 4-Aminobutyraldehyde + NADP+ + H2O <=> 4-Aminobutanoate + NADPH + H+ (R01986, EC 1.2.1.3). Catalysed by aldehyde dehydrogenase (NAD+): aldh3a2b, 117554272, aldh16a1, 117562182, 117562187; aldehyde dehydrogenase family 9 member A1: aldh9a1b, aldh9a1a.1; aldehyde dehydrogenase family 7 member A1: aldh7a1.
* 4-Aminobutyraldehyde <=> 4-Aminobutanoate. 4-Aminobutyraldehyde + NAD+ + H2O <=> 4-Aminobutanoate + NADH + H+ (R02549, EC 1.2.1.3). Catalysed by aldehyde dehydrogenase (NAD+): aldh3a2b, 117554272, aldh16a1, 117562182, 117562187; aldehyde dehydrogenase family 9 member A1: aldh9a1b, aldh9a1a.1; aldehyde dehydrogenase family 7 member A1: aldh7a1.
* N-Methylputrescine <=> 1-Methylpyrrolinium. N-Methylputrescine + Oxygen + H+ <=> 1-Methylpyrrolinium + Hydrogen peroxide + Ammonia (R04027, EC 1.4.3.21). Catalysed by primary-amine oxidase: 117537690, aoc2.
* Spermidine <=> Spermine. S-Adenosylmethioninamine + Spermidine <=> 5'-Methylthioadenosine + Spermine (R02869, EC 2.5.1.22). Catalysed by spermine synthase: sms (117535964).
* 5-Hydroxy-L-tryptophan <=> 5-Hydroxy-N-formylkynurenine. 5-Hydroxy-L-tryptophan + Oxygen <=> 5-Hydroxy-N-formylkynurenine (R02702, EC 1.13.11.52). Catalysed by indoleamine 2,3-dioxygenase: 117560899, ido1.
* 5-Hydroxy-N-formylkynurenine <=> 5-Hydroxykynurenine. 5-Hydroxy-N-formylkynurenine + H2O <=> 5-Hydroxykynurenine + Formate (R04911, EC 3.5.1.9). Catalysed by arylformamidase: afmid.
* L-Noradrenaline <=> 3,4-Dihydroxymandelaldehyde. L-Noradrenaline + H2O + Oxygen <=> 3,4-Dihydroxymandelaldehyde + Ammonia + Hydrogen peroxide (R02532, EC 1.4.3.4). Catalysed by monoamine oxidase: maoa, si:ch211-127i16.2.
* 3,4-Dihydroxymandelaldehyde <=> L-Adrenaline. L-Adrenaline + H2O + Oxygen <=> 3,4-Dihydroxymandelaldehyde + Methylamine + Hydrogen peroxide (R02919, EC 1.4.3.4). Catalysed by monoamine oxidase: maoa, si:ch211-127i16.2.
* L-Adrenaline <=> L-Metanephrine. S-Adenosyl-L-methionine + L-Adrenaline <=> S-Adenosyl-L-homocysteine + L-Metanephrine (R02920, EC 2.1.1.6). Catalysed by catechol O-methyltransferase: tomt, 117535096, comtb.
* L-Metanephrine <=> 3-Methoxy-4-hydroxyphenylglycolaldehyde. L-Metanephrine + H2O + Oxygen <=> 3-Methoxy-4-hydroxyphenylglycolaldehyde + Hydrogen peroxide + Methylamine (R04894, EC 1.4.3.4). Catalysed by monoamine oxidase: maoa, si:ch211-127i16.2.
* 3-Methoxy-4-hydroxyphenylglycolaldehyde <=> 3-Methoxy-4-hydroxymandelate. 3-Methoxy-4-hydroxyphenylglycolaldehyde + NAD+ + H2O <=> 3-Methoxy-4-hydroxymandelate + NADH + H+ (R04891, EC 1.2.1.5). Catalysed by aldehyde dehydrogenase (NAD(P)+): aldh3b4, aldh3b1.
* 3-Methoxy-4-hydroxyphenylglycolaldehyde <=> 3-Methoxy-4-hydroxymandelate. 3-Methoxy-4-hydroxyphenylglycolaldehyde + NADP+ + H2O <=> 3-Methoxy-4-hydroxymandelate + NADPH + H+ (R04892, EC 1.2.1.5). Catalysed by aldehyde dehydrogenase (NAD(P)+): aldh3b4, aldh3b1.
* 3,4-Dihydroxymandelaldehyde <=> 3,4-Dihydroxyphenylethyleneglycol. 3,4-Dihydroxyphenylethyleneglycol + NAD+ <=> 3,4-Dihydroxymandelaldehyde + NADH + H+ (R04880, EC 1.1.1.1). Catalysed by S-(hydroxymethyl)glutathione dehydrogenase / alcohol dehydrogenase: 117542398, 117542399, 117542400, 117542401, 117553593.
* 3,4-Dihydroxyphenylethyleneglycol <=> 3-Methoxy-4-hydroxyphenylethyleneglycol. S-Adenosyl-L-methionine + 3,4-Dihydroxyphenylethyleneglycol <=> S-Adenosyl-L-homocysteine + 3-Methoxy-4-hydroxyphenylethyleneglycol (R04881, EC 2.1.1.6). Catalysed by catechol O-methyltransferase: tomt, 117535096, comtb.
* 3,4-Dihydroxymandelaldehyde <=> 3,4-Dihydroxymandelate. 3,4-Dihydroxymandelaldehyde + NAD+ + H2O <=> 3,4-Dihydroxymandelate + NADH + H+ (R04882, EC 1.2.1.5). Catalysed by aldehyde dehydrogenase (NAD(P)+): aldh3b4, aldh3b1.
* 3,4-Dihydroxymandelate <=> 3-Methoxy-4-hydroxymandelate. S-Adenosyl-L-methionine + 3,4-Dihydroxymandelate <=> S-Adenosyl-L-homocysteine + 3-Methoxy-4-hydroxymandelate (R04887, EC 2.1.1.6). Catalysed by catechol O-methyltransferase: tomt, 117535096, comtb.
* 3,4-Dihydroxymandelaldehyde <=> 3,4-Dihydroxymandelate. 3,4-Dihydroxymandelaldehyde + NADP+ + H2O <=> 3,4-Dihydroxymandelate + NADPH + H+ (R04883, EC 1.2.1.5). Catalysed by aldehyde dehydrogenase (NAD(P)+): aldh3b4, aldh3b1.
* L-Noradrenaline <=> L-Normetanephrine. S-Adenosyl-L-methionine + L-Noradrenaline <=> S-Adenosyl-L-homocysteine + L-Normetanephrine (R02534, EC 2.1.1.6). Catalysed by catechol O-methyltransferase: tomt, 117535096, comtb.
* L-Normetanephrine <=> 3-Methoxy-4-hydroxyphenylglycolaldehyde. L-Normetanephrine + H2O + Oxygen <=> 3-Methoxy-4-hydroxyphenylglycolaldehyde + Ammonia + Hydrogen peroxide (R04893, EC 1.4.3.4). Catalysed by monoamine oxidase: maoa, si:ch211-127i16.2.
* L-Glutamate 5-semialdehyde <=> L-Glutamate. L-Glutamate 5-semialdehyde + NAD+ + H2O <=> L-Glutamate + NADH + H+ (R00245, EC 1.2.1.88). Catalysed by 1-pyrroline-5-carboxylate dehydrogenase: aldh4a1.
* 3'-Phosphoadenylyl sulfate <=> Adenylyl sulfate. 3'-Phosphoadenylyl sulfate + H2O <=> Adenylyl sulfate + Orthophosphate (R00508, EC 3.1.3.7). Catalysed by 3'(2'), 5'-bisphosphate nucleotidase: bpnt1 (117548944); Golgi-resident PAP phosphatase: bpnt2 (117548584).
* D-Galactose <=> Galactitol. D-Galactose + NADH + H+ <=> Galactitol + NAD+ (R01093, EC 1.1.1.21). Catalysed by aldehyde reductase: akr1b1.2.
* D-Galactose <=> Galactitol. D-Galactose + NADPH + H+ <=> Galactitol + NADP+ (R01095, EC 1.1.1.21). Catalysed by aldehyde reductase: akr1b1.2.
* UDP-alpha-D-galactose <=> Lactose. UDP-alpha-D-galactose + D-Glucose <=> UDP + Lactose (R00503, EC 2.4.1.22). Catalysed by beta-1,4-galactosyltransferase 1: 117543588, 117558717; beta-1,4-galactosyltransferase 2: b4galt2.
* Lactose <=> alpha-D-Glucose + D-Galactose. Lactose + H2O <=> alpha-D-Glucose + D-Galactose (R01678, EC 3.2.1.23). Catalysed by beta-galactosidase: glb1.
* Raffinose <=> Sucrose. Raffinose + H2O <=> D-Galactose + Sucrose (R01103, EC 3.2.1.22). Catalysed by alpha-galactosidase: gla (117541076).
* Melibiose <=> D-Glucose. Melibiose + H2O <=> D-Galactose + D-Glucose (R01101, EC 3.2.1.22). Catalysed by alpha-galactosidase: gla.
* D-Gal alpha 1->6D-Gal alpha 1->6D-Glucose <=> D-Galactose. D-Gal alpha 1->6D-Gal alpha 1->6D-Glucose + H2O <=> D-Galactose + Melibiose (R05549, EC 3.2.1.22). Catalysed by alpha-galactosidase: gla.
* Raffinose <=> Stachyose. Stachyose + H2O <=> Raffinose + D-Galactose (R03634, EC 3.2.1.22). Catalysed by alpha-galactosidase: gla.
* 1-Alkyl-2-acylglycerol <=> 1-Alkyl-2-acylglycerophosphoethanolamine. CDP-ethanolamine + 1-Alkyl-2-acylglycerol <=> CMP + 1-Alkyl-2-acylglycerophosphoethanolamine (R06364, EC 2.7.8.1). Catalysed by ethanolaminephosphotransferase: selenoi; choline/ethanolamine phosphotransferase: cept1b.
* sn-Glycerol 3-phosphate <=> Glycerone phosphate. sn-Glycerol 3-phosphate + NAD+ <=> Glycerone phosphate + NADH + H+ (R00842, EC 1.1.1.8). Catalysed by glycerol-3-phosphate dehydrogenase (NAD+): 117543009.
* sn-Glycerol 3-phosphate <=> Glycerol. ATP + Glycerol <=> ADP + sn-Glycerol 3-phosphate (R00847, EC 2.7.1.30). Catalysed by glycerol kinase: 117546713, 117547587.
* sn-Glycerol 3-phosphate <=> Glycerone phosphate. sn-Glycerol 3-phosphate + FAD <=> Glycerone phosphate + FADH2 (R00848, EC 1.1.5.3). Catalysed by glycerol-3-phosphate dehydrogenase: gpd2 (117539361).
* Acylglycerone phosphate <=> O-Alkylglycerone phosphate. Acylglycerone phosphate + Long-chain alcohol <=> O-Alkylglycerone phosphate + Long-chain acid anion (R04311, EC 2.5.1.26). Catalysed by alkyldihydroxyacetonephosphate synthase: agps (117544393).
* 1-Alkyl-2-acetyl-sn-glycerol <=> 2-Acetyl-1-alkyl-sn-glycero-3-phosphocholine. CDP-choline + 1-Alkyl-2-acetyl-sn-glycerol <=> CMP + 2-Acetyl-1-alkyl-sn-glycero-3-phosphocholine (R04321, EC 2.7.8.2). Catalysed by diacylglycerol cholinephosphotransferase: chpt1; choline/ethanolamine phosphotransferase: cept1b.
* 2-Acetyl-1-alkyl-sn-glycero-3-phosphocholine <=> 1-Organyl-2-lyso-sn-glycero-3-phosphocholine. Acetyl-CoA + 1-Organyl-2-lyso-sn-glycero-3-phosphocholine <=> CoA + 2-Acetyl-1-alkyl-sn-glycero-3-phosphocholine (R03437, EC 2.3.1.67). Catalysed by lysophospholipid acyltransferase: lpcat4 (117556884).
